SRR9205936.asm1 (Gibbons-Lab/2021_microbiome_course_data): Oxidative Phosphorylation
Organism: an organism or community that the file does not name
26 reactions and 37 genes.
The model file names no subsystems; reactions are grouped by the subsystem or pathway that their identifiers have in BiGG, VMH, KEGG or MetaCyc, so a group may be only a fragment of its pathway.

1. ATP synthase (four protons for one ATP) (periplasm), EC 3.6.3.14
   ADP [cytosol] + 4 H+ [periplasm] + Phosphate [cytosol] <-> ATP [cytosol] + H2O [cytosol] + 3 H+ [cytosol]
   Genes: (k141_27_133 and k141_27_140) or (k141_27_140 and k141_27_141) or (k141_27_133 and k141_27_136 and k141_27_140)
   MetaNetX MNXR96136

2. Calcium transport via ABC system, EC 3.6.3.8
   ATP [cytosol] + Calcium [extracellular space] + H2O [cytosol] -> ADP [cytosol] + Calcium [cytosol] + H+ [cytosol] + Phosphate [cytosol]
   Genes: k141_35_81
   Rhea 18105, 18106; MetaNetX MNXR96434

3. Cytochrome oxidase bd (ubiquinol-8: 2 protons)
   2 H+ [cytosol] + 0.5 O2 [cytosol] + Ubiquinol-8 [cytosol] -> H2O [cytosol] + 2 H+ [extracellular space] + Ubiquinone-8 [cytosol]
   Genes: k141_27_201
   MetaNetX MNXR97031

4. Cytochrome oxidase bd (ubiquinol-8: 2 protons) (periplasm)
   2 H+ [cytosol] + 0.5 O2 [cytosol] + Ubiquinol-8 [cytosol] -> H2O [cytosol] + 2 H+ [periplasm] + Ubiquinone-8 [cytosol]
   Genes: k141_27_201
   MetaNetX MNXR97031

5. Hydrogenase (ubiquinone-8: 2 protons) (periplasm)
   Hydrogen [cytosol] + 2 H+ [cytosol] + Ubiquinone-8 [cytosol] -> 2 H+ [periplasm] + Ubiquinol-8 [cytosol]
   Genes: k141_7_53
   Rhea 29059, 29060; MetaNetX MNXR100753

6. D-lactate dehydrogenase
   D-Lactate + Ubiquinone-8 -> Pyruvate + Ubiquinol-8  (cytosol)
   Genes: k141_34_8
   Rhea 29079, 29080; MetaNetX MNXR101039

7. L-Lactate dehydrogenase (ubiquinone), EC 1.1.2.3
   L-Lactate + Ubiquinone-8 -> Pyruvate + Ubiquinol-8  (cytosol)
   Genes: k141_58_94
   MetaNetX MNXR101273

8. NADH dehydrogenase (ubiquinone-8 & 3 protons) (periplasm), EC 1.6.5.3
   4 H+ [cytosol] + NADH [cytosol] + Ubiquinone-8 [cytosol] -> 3 H+ [periplasm] + NAD+ [cytosol] + Ubiquinol-8 [cytosol]
   Genes: (k141_7_52 and k141_7_53 and k141_7_54 and k141_7_55 and k141_7_57 and k141_7_59 and k141_9_96) or (k141_7_52 and k141_7_53 and k141_7_54 and k141_7_55 and k141_7_57 and k141_7_59 and k141_7_61 and k141_9_96) or (k141_7_52 and k141_7_53 and k141_7_54 and k141_7_57 and k141_7_58 and k141_7_59 and k141_7_61 and k141_9_94 and k141_9_96)
   MetaNetX MNXR101864

9. NADH dehydrogenase (demethylmenaquinone-8 & 3 protons) (periplasm), EC 1.6.5.3
   2-Demethylmenaquinone 8 [cytosol] + 4 H+ [cytosol] + NADH [cytosol] -> 2-Demethylmenaquinol 8 [cytosol] + 3 H+ [periplasm] + NAD+ [cytosol]
   Genes: (k141_7_52 and k141_7_53 and k141_7_54 and k141_7_55 and k141_7_57 and k141_7_59 and k141_9_96) or (k141_7_52 and k141_7_53 and k141_7_54 and k141_7_55 and k141_7_57 and k141_7_59 and k141_7_61 and k141_9_96)
   MetaNetX MNXR101866

10. NADH dehydrogenase (ubiquinone-8 )
   H+ + NADH + Ubiquinone-8 -> NAD+ + Ubiquinol-8  (cytosol)
   Genes: k141_5_188 or k141_7_61 or (k141_7_53 and k141_7_54 and k141_7_55 and k141_7_57 and k141_7_59 and k141_7_60 and k141_9_94 and k141_9_96)
   Rhea 29107, 29108; MetaNetX MNXR101872

11. NADH dehydrogenase (demethylmenaquinone-8 & 0 protons)
   2-Demethylmenaquinone 8 + H+ + NADH -> 2-Demethylmenaquinol 8 + NAD+  (cytosol)
   Genes: k141_5_188 or (k141_7_52 and k141_7_53 and k141_7_54 and k141_7_55 and k141_7_59 and k141_9_96) or (k141_7_53 and k141_7_54 and k141_7_55 and k141_7_57 and k141_7_59 and k141_7_60 and k141_9_94 and k141_9_96)
   Rhea 30507, 30508; MetaNetX MNXR101876

12. NAD transhydrogenase, EC 1.6.1.1, 1.6.1.2, 1.6.1.3
   NAD+ + NADPH -> NADH + NADP+  (cytosol)
   Genes: k141_36_35 or k141_36_44
   Rhea 11692, 11693; KEGG R00112; MetaNetX MNXR101898

13. Nitrite Reductase (NADH), EC 1.7.1.15, 1.7.1.4
   5 H+ + 3 NADH + Nitrite -> 2 H2O + 3 NAD+ + Ammonium  (cytosol)
   Genes: k141_29_56
   Rhea 24628, 24629; KEGG R00787; MetaNetX MNXR102062

14. Polyphosphate kinase
   ATP + Phosphate -> ADP + Diphosphate  (cytosol)
   Genes: k141_66_100 or k141_68_9

15. Polyphosphate kinase
   ATP + Diphosphate -> ADP + Inorganic triphosphate  (cytosol)
   Genes: k141_66_100 or k141_68_9

16. Quinol monooxygenase (Ubiquinol-8)
   2 O2 + Ubiquinol-8 -> 2 H+ + 2 Superoxide anion + Ubiquinone-8  (cytosol)
   Rhea 29175, 29176; MetaNetX MNXR103392

17. Succinate dehyrdogenase
   FADH2 + Ubiquinone-8 -> FAD + Ubiquinol-8  (cytosol)
   Genes: k141_53_146
   MetaNetX MNXR104630

18. Succinate dehydrogenase (irreversible)
   Ubiquinone-8 + Succinate -> Fumarate + Ubiquinol-8  (cytosol)
   Genes: k141_23_34 and k141_25_25
   Rhea 29187, 29188; MetaNetX MNXR99641

19. NAD(P) transhydrogenase (periplasm), EC 1.6.1.1
   2 H+ [periplasm] + NADH [cytosol] + NADP+ [cytosol] -> 2 H+ [cytosol] + NAD+ [cytosol] + NADPH [cytosol]
   Genes: k141_36_44
   MetaNetX MNXR104805

20. Thioredoxin reductase (NADPH), EC 1.6.4.5, 1.8.1.9
   H+ + NADPH + Oxidized thioredoxin -> NADP+ + Reduced thioredoxin  (cytosol)
   Genes: k141_18_10 or k141_32_142 or k141_35_111 or k141_60_47 or k141_72_364 or (k141_32_142 and k141_60_47) or (k141_32_142 and k141_72_364) or (k141_32_142 and k141_35_114 and k141_60_47)
   KEGG R02016; MetaNetX MNXR104766

21. Cytochrome oxidase bd (menaquinol-8: 2 protons) (periplasm)
   2 H+ [cytosol] + Menaquinol 8 [cytosol] + 0.5 O2 [cytosol] -> H2O [cytosol] + 2 H+ [periplasm] + Menaquinone 8 [cytosol]
   Genes: k141_27_201 or (k141_15_49 and k141_27_201 and k141_50_10)
   MetaNetX MNXR97032

22. L-Lactate dehydrogenase (menaquinone), EC 1.1.2.3
   L-Lactate + Menaquinone 8 -> Menaquinol 8 + Pyruvate  (cytosol)
   Genes: k141_58_94
   MetaNetX MNXR101275

23. Trithionate Reductase
   Menaquinol 8 [cytosol] + Trithionate [periplasm] -> 4 H+ [cytosol] + Menaquinone 8 [cytosol] + Sulfite [periplasm] + Thiosulfate [periplasm]
   MetaNetX MNXR104973

24. NADH dehydrogenase (menaquinone-8 & 0 protons)
   H+ + Menaquinone 8 + NADH -> Menaquinol 8 + NAD+  (cytosol)
   Genes: k141_5_188 or (k141_7_52 and k141_7_53 and k141_7_54 and k141_7_55 and k141_7_59 and k141_9_96) or (k141_7_53 and k141_7_54 and k141_7_55 and k141_7_57 and k141_7_59 and k141_7_60 and k141_9_94 and k141_9_96)
   Rhea 29243, 29244; MetaNetX MNXR101863

25. NADH dehydrogenase (menaquinone-8 & 3 protons) (periplasm), EC 1.6.5.3
   4 H+ [cytosol] + Menaquinone 8 [cytosol] + NADH [cytosol] -> 3 H+ [periplasm] + Menaquinol 8 [cytosol] + NAD+ [cytosol]
   Genes: (k141_7_52 and k141_7_53 and k141_7_54 and k141_7_55 and k141_7_57 and k141_7_59 and k141_9_96) or (k141_7_52 and k141_7_53 and k141_7_54 and k141_7_55 and k141_7_57 and k141_7_59 and k141_7_61 and k141_9_96)
   MetaNetX MNXR101865

26. NADPH Quinone Reductase (Menaquinone-8)
   H+ + Menaquinone 8 + NADPH -> Menaquinol 8 + NADP+  (cytosol)
   Genes: k141_9_95
   Rhea 29115, 29116; MetaNetX MNXR101892